# Cardiolipin Biosynthesis CL(15:0/18:2(9Z,11Z)/i-20:0/22:0) (SMP0300025)

Organism: Mus musculus
Category: Metabolite Pathway / Metabolic

## Description
Cardiolipin (CL) is an important component of the inner mitochondrial membrane where it constitutes about 20% of the total lipid composition. It is essential for the optimal function of numerous enzymes that are involved in mitochondrial energy metabolism (Wikipedia). Cardiolipin biosynthesis occurs mainly in the mitochondria, but there also exists an alternative synthesis route for CDP-diacylglycerol that takes place in the endoplasmic reticulum. This second route may supplement this pathway. All membrane-localized enzymes are coloured dark green in the image. First, dihydroxyacetone phosphate (or glycerone phosphate) from glycolysis is used by the cytosolic enzyme glycerol-3-phosphate dehydrogenase [NAD(+)] to synthesize sn-glycerol 3-phosphate. Second, the mitochondrial outer membrane enzyme glycerol-3-phosphate acyltransferase esterifies an acyl-group to the sn-1 position of sn-glycerol 3-phosphate to form 1-acyl-sn-glycerol 3-phosphate (lysophosphatidic acid or LPA). Third, the enzyme 1-acyl-sn-glycerol-3-phosphate acyltransferase converts LPA into phosphatidic acid (PA or 1,2-diacyl-sn-glycerol 3-phosphate) by esterifying an acyl-group to the sn-2 position of the glycerol backbone. PA is then transferred to the inner mitochondrial membrane to continue cardiolipin synthesis. Fourth, magnesium-dependent phosphatidate cytidylyltransferase catalyzes the conversion of PA into CDP-diacylglycerol. Fifth, CDP-diacylglycerol--glycerol-3-phosphate 3-phosphatidyltransferase synthesizes phosphatidylglycerophosphate (PGP). Sixth, phosphatidylglycerophosphatase and protein-tyrosine phosphatase dephosphorylates PGP to form phosphatidylglycerol (PG). Last, cardiolipin synthase catalyzes the synthesis of cardiolipin by transferring a phosphatidyl group from a second CDP-diacylglycerol to PG. It requires a divalent metal cation cofactor.

## Reactions among these elements
1. Dihydroxyacetone phosphate + NADH => Glycerol 3-phosphate + NAD; enzyme: Glycerol-3-phosphate dehydrogenase [NAD(+)], cytoplasmic (Gpd1)
2. CDP-DG(15:0/15:0) + Glycerol 3-phosphate => PGP(15:0/15:0) + Cytidine monophosphate; enzyme: CDP-diacylglycerol--glycerol-3-phosphate 3-phosphatidyltransferase, mitochondrial

## Proteins
Glycerol-3-phosphate dehydrogenase [NAD(+)], cytoplasmic (Gpd1, P13707); Glycerol-3-phosphate dehydrogenase [NAD(+)], cytoplasmic (Gpd1, Q5DTS5); 1-Acyl-sn-glycerol-3-phosphate acyltransferase epsilon (Agpat5, Q9D1E8); 1-acyl-sn-glycerol-3-phosphate acyltransferase epsilon (Agpat5, Q8CGN6); Phosphatidate cytidylyltransferase 2 (Cds2, Q99L43); Phosphatidate cytidylyltransferase 2 (Cds2, Q6NSU1); CDP-diacylglycerol--glycerol-3-phosphate 3-phosphatidyltransferase, mitochondrial (Pgs1, Q8BHF7); CDP-diacylglycerol--glycerol-3-phosphate 3-phosphatidyltransferase, mitochondrial (Pgs1, Q8R4R7); Phosphatidylglycerophosphatase and protein-tyrosine phosphatase 1 (Ptpmt1, Q66GT5); Phosphatidylglycerophosphatase and protein-tyrosine phosphatase 1 (Ptpmt1, Q9D622); Glycerol-3-phosphate acyltransferase; Cardiolipin synthase

## Genes in the diagram
Gpam, Crls1

## Metabolites
CDP-DG(15:0/15:0); Coenzyme A; Cytidine monophosphate; Cytidine triphosphate; Dihydroxyacetone phosphate; Glycerol 3-phosphate; Hydrogen Ion; LysoPA(15:0/0:0); NAD; NADH; Oleoyl-CoA; PA(15:0/15:0); PG(16:0/16:0); PGP(15:0/15:0); Phosphate; Pyrophosphate; Tetradecanoyl-CoA ; Water

## References
PMID 3027100, PMID 3755721, PMID 3015943, PMID 1721057, PMID 16682971, PMID 16141072